Path2Models BMID000000142175: Galactose metabolism
Organism: Echinicola vietnamensis (strain DSM 17526 / LMG 23754 / KMM 6221)
12 reactions and 15 genes.
The model assigns no subsystems; reactions are grouped by the KEGG pathway of their KEGG reaction, so a group may be only a fragment of its pathway. Arrows are two-way because the pipeline did not curate directions.

1. ATP:alpha-D-glucose 6-phosphotransferase, EC 2.7.1.1, 2.7.1.2
   H(+) + alpha-D-glucose 6-phosphate(2-) + ADP <=> ATP + alpha-D-glucose  (intracellular)
   Genes: Echvi_3311 or Echvi_3420 or Echvi_3894 or Echvi_3910 or Echvi_3983 or Echvi_1909

2. alpha-D-Glucose 6-phosphate phosphohydrolase, EC 3.1.3.9
   H2O + alpha-D-glucose 6-phosphate(2-) <=> phosphate + alpha-D-glucose  (intracellular)
   Genes: Echvi_1909 or Echvi_3311 or Echvi_3420 or Echvi_3894 or Echvi_3910 or Echvi_3983

3. ATP:D-tagatose-6-phosphate 1-phosphotransferase, EC 2.7.1.11, 2.7.1.144, 2.7.1.145, 2.7.1.56
   H(+) + D-tagatose 1,6-bisphosphate + ADP <=> ATP + D-tagatofuranose 6-phosphate(2-)  (intracellular)
   Genes: Echvi_0157 or Echvi_2325 or Echvi_2380 or Echvi_3160

4. CTP:D-Tagatose 6-phosphate 1-phosphotransferase, EC 2.7.1.11
   2 H(+) + D-tagatose 1,6-bisphosphate + CDP <=> CTP(3-) + D-tagatofuranose 6-phosphate(2-)  (intracellular)
   Genes: Echvi_2325 or Echvi_2380 or Echvi_3160 or Echvi_0157

5. UTP:D-Tagatose 6-phosphate 1-phosphotransferase, EC 2.7.1.11
   2 H(+) + D-tagatose 1,6-bisphosphate + UDP <=> UTP (3-) + D-tagatofuranose 6-phosphate(2-)  (intracellular)
   Genes: Echvi_2325 or Echvi_2380 or Echvi_3160 or Echvi_0157

6. ITP:D-Tagatose 6-phosphate 1-phosphotransferase, EC 2.7.1.11
   2 H(+) + D-tagatose 1,6-bisphosphate + IDP <=> ITP(3-) + D-tagatofuranose 6-phosphate(2-)  (intracellular)
   Genes: Echvi_2325 or Echvi_2380 or Echvi_3160 or Echvi_0157

7. UTP:alpha-D-galactose-1-phosphate uridylyltransferase, EC 2.7.7.10
   H(+) + diphosphate(3-) + UDP-alpha-D-galactose <=> H(+) + UTP (3-) + alpha-D-galactose 1-phosphate(2-)  (intracellular)
   Genes: Echvi_0695

8. UDP-glucose:alpha-D-galactose-1-phosphate uridylyltransferase, EC 2.7.7.12
   alpha-D-galactose 1-phosphate(2-) + UDP-D-glucose(2-) <=> alpha-D-glucose 1-phosphate(2-) + UDP-alpha-D-galactose  (intracellular)
   Genes: Echvi_0695

9. UDP-glucose 4-epimerase, EC 5.1.3.2
   UDP-D-glucose(2-) <=> UDP-alpha-D-galactose  (intracellular)
   Genes: Echvi_1472

10. ATP:D-galactose 1-phosphotransferase, EC 2.7.1.6
   H(+) + alpha-D-galactose 1-phosphate(2-) + ADP <=> ATP + D-galactopyranose  (intracellular)
   Genes: Echvi_0696

11. sucrose glucohydrolase, EC 3.2.1.10, 3.2.1.20, 3.2.1.26, 3.2.1.48
   sucrose + H2O <=> beta-D-fructofuranose + D-glucopyranose  (intracellular)
   Genes: Echvi_2842

12. D-Galactonate hydro-lyase, EC 4.2.1.6
   D-galactonate <=> 2-dehydro-3-deoxy-D-galactonate + H2O  (intracellular)
   Genes: Echvi_3769